# Styrene degradation - Staphylococcus aureus subsp. aureus SA268 (CA-MRSA)
KEGG pathway saug00643
Organism: Staphylococcus aureus subsp. aureus SA268 (CA-MRSA) (Prokaryotes > Bacteria > Bacilli > Staphylococcus)
Genes are placed on KEGG's reference pathway by orthology. The organism may not use every step.
Class: Metabolism > Xenobiotics biodegradation and metabolism

[Reactions]
* Lactoyl-CoA => (S)-Lactate. Lactoyl-CoA + Acetate <=> (S)-Lactate + Acetyl-CoA (R05508, EC 2.8.3.1). Catalysed by propionate CoA-transferase: fadX (SA268_0204).
* 3-Vinylcatechol => 2-Hydroxy-6-oxoocta-2,4,7-trienoate. 3-Vinylcatechol + Oxygen <=> 2-Hydroxy-6-oxoocta-2,4,7-trienoate (R05404, EC 1.13.11.2). Catalysed by catechol 2,3-dioxygenase: SA268_1084, SA268_2436.
